One subsystem of AGORA2 Acinetobacter pittii CIP 70 29, a genome-scale metabolic model of Acinetobacter pittii CIP 70 29, version 2.01: 25 reactions and 36 genes.

1. homoserine O-succinyltransferase, EC 2.3.1.46
   L-homoserine + Succinyl-CoA → CoA + O-Succinyl-L-homoserine  (cytosol)
   Genes: 1217672.3.1437.peg

2. O-succinylhomoserine lyase (H2S), irreversible, EC 4.2.99.9
   Hydrogen sulfide + O-Succinyl-L-homoserine → H+ + L-homocysteine + Succinate  (cytosol)
   Genes: F928_RS13385 or WP_005076163.1 or F928_RS17460

3. Adenosylhomocysteinase, EC 3.3.1.1
   S-Adenosyl-L-homocysteine + H2O ⇌ Adenosine + L-homocysteine  (cytosol)
   Genes: (F928_RS07185 or WP_005073425.1) or (F928_RS17920 or WP_002115171.1 or F928_RS08685)

4. O-Acetyl-L-homoserine acetate-lyase, EC 2.5.1.49
   O-Acetyl-L-homoserine + Reduced thioredoxin + thiosulfate(2-) ⇌ Acetate + H+ + L-homocysteine + Sulfite + Oxidized thioredoxin  (cytosol)
   Genes: F928_RS13385 or F928_RS17460

5. cysteine synthase (Thiosulfate), EC 2.5.1.47
   O-Acetyl-L-serine + Reduced thioredoxin + thiosulfate(2-) ⇌ Acetate + L-cysteine + H+ + Sulfite + Oxidized thioredoxin  (cytosol)
   Genes: F928_RS20890 or F928_RS08810

6. Cysteine Desulfhydrase, EC 4.4.1.1
   L-cysteine + H2O → Hydrogen sulfide + Ammonium + Pyruvate  (cytosol)
   Genes: F928_RS16755

7. O-acetylhomoserine (thiol)-lyase, EC 2.5.1.49
   O-Acetyl-L-homoserine + Hydrogen sulfide → Acetate + H+ + L-homocysteine  (cytosol)
   Genes: 1217672.3.1023.peg or 1217672.3.208.peg

8. Cystathionine Beta-Synthase, EC 4.2.1.22
   L-homocysteine + L-serine → L-cystathionine + H2O  (cytosol)
   Genes: 1217672.3.1323_7.peg or 1217672.3.1715_5.peg or 1217672.3.2763_5.peg

9. cystathionine b-lyase, EC 4.4.1.8
   L-cystathionine + H2O → L-homocysteine + Ammonium + Pyruvate  (cytosol)
   Genes: 1217672.3.882_18.peg

10. homocysteine S-methyltransferase, EC 2.1.1.10
   S-Adenosyl-L-methionine + L-homocysteine → S-Adenosyl-L-homocysteine + H+ + L-methionine  (cytosol)
   Genes: 1217672.3.3352.peg

11. Methyltransferase, EC 2.1.1.-
   5 Methyltetrahydropteroyltri L glutamate + S-Adenosyl-L-homocysteine + H+ ⇌ S-Adenosyl-L-methionine + Tetrahydropteroyltri L glutamate  (cytosol)
   Genes: F928_RS10785 or WP_000735359.1

12. S-adenosyl-L-methionine:S-adenosyl-L-methionine 3-amino-3-carboxypropyltransferase
   3 S-Adenosyl-L-methionine ⇌ 3 5-Methylthioadenosine + 4 H+ + Nicotianamine  (cytosol)
   Genes: F928_RS08810 or F928_RS20890

13. S-adenosylhomocysteine nucleosidase reversible, EC 3.2.2.9
   S-Adenosyl-L-homocysteine + H2O ⇌ Adenine + S-Ribosyl-L-homocysteine  (cytosol)
   Genes: (F928_RS21690 or F928_RS11090) and (F928_RS11090 or F928_RS21690)

14. Methionine Adenosyltransferase, EC 2.5.1.6
   ATP + H2O + L-methionine → S-Adenosyl-L-methionine + phosphate + Diphosphate  (cytosol)
   Genes: F928_RS14020

15. L-methionine-S-oxide reductase, reversible, EC 1.8.4.13, 1.8.4.14
   L-Methionine Sulfoxide + Reduced thioredoxin ⇌ H2O + L-methionine + Oxidized thioredoxin  (cytosol)
   Genes: F928_RS19550

16. Homocysteine Methyltransferase, EC 2.1.1.10
   L-homocysteine + S-Methyl-L-methionine → H+ + 2 L-methionine  (cytosol)
   Genes: F928_RS11820 or WP_002117706.1

17. Methionine Synthase, EC 2.1.1.13
   5-Methyltetrahydrofolate + L-homocysteine → H+ + L-methionine + 5,6,7,8-Tetrahydrofolate  (cytosol)
   Genes: 1217672.3.3397.peg

18. 3-sulfolactate bisulfite-lyase
   3-Sulfolactate ⇌ H+ + Pyruvate + Sulfite  (cytosol)
   Genes: WP_005067992.1 or F928_RS06840

19. 3-Mercaptopyruvate:Cyanide Sulfurtransferase, EC 2.8.1.2
   3-mercaptopyruvate + Sulfite → Pyruvate + thiosulfate(2-)  (cytosol)
   Genes: F928_RS14070

20. cysteine synthase, EC 2.5.1.47
   O-Acetyl-L-serine + Hydrogen sulfide → Acetate + L-cysteine + H+  (cytosol)
   Genes: 1217672.3.1323_7.peg or 1217672.3.1715_5.peg or 1217672.3.2763_5.peg

21. 3-Mercaptolactate:NAD+ Oxidoreductase, EC 1.1.1.27
   3-Mercaptolactate + NAD+ ⇌ H+ + 3-mercaptopyruvate + NADH  (cytosol)
   Genes: F928_RS21450

22. 3-Mercaptopyruvate Sulfurtransferase, EC 2.8.1.2
   hydrogen cyanide + 3-mercaptopyruvate → H+ + Pyruvate + thiocyanate  (cytosol)
   Genes: F928_RS14070

23. RE3009C
   Phosphoadenosine phosphosulfate + Reduced thioredoxin → 2 H+ + adenosine 3,5-bismonophosphate(4-) + Sulfite + Oxidized thioredoxin  (cytosol)
   Genes: F928_RS05215 and F928_RS05215

24. Serine acetyltransferase (EC 2.3.1.30)
   Acetyl-CoA + L-serine → O-Acetyl-L-serine + CoA  (cytosol)
   Genes: 1217672.3.402_1.peg or 1217672.3.455_1.peg

25. L-Serine Ammonia-Lyase Ec:4.3.1.17
   L-serine → Ammonium + Pyruvate  (cytosol)
   Genes: F928_RS15135 and F928_RS15135

Genes: F928_RS10785, WP_000735359.1, F928_RS07185, WP_005073425.1, F928_RS17920, WP_002115171.1, F928_RS08685, F928_RS21690, F928_RS11090, 1217672.3.1023.peg, 1217672.3.208.peg, F928_RS13385, F928_RS17460, F928_RS08810, F928_RS20890, F928_RS16755, 1217672.3.1323_7.peg, 1217672.3.1715_5.peg, 1217672.3.2763_5.peg, 1217672.3.882_18.peg, 1217672.3.3352.peg, F928_RS11820, WP_002117706.1, F928_RS14070, 1217672.3.1437.peg, F928_RS21450, F928_RS14020, 1217672.3.3397.peg, F928_RS19550, F928_RS05215, 1217672.3.402_1.peg, 1217672.3.455_1.peg, WP_005076163.1, WP_005067992.1, F928_RS06840, F928_RS15135

Subsystem: Methionine and cysteine metabolism